MGYG000316425.gff (ParkinsonLab/ChickenGIT_modeling): Purine metabolism
Organism: an organism or community that the file does not name
24 reactions.
The model file names no subsystems; reactions are grouped by the subsystem or pathway that their identifiers have in BiGG, VMH, KEGG or MetaCyc, so a group may be only a fragment of its pathway.

reaction | equation | compartment | EC | gene rule | PMID
ATP:carbamate phosphotransferase | ATP + CO2 + NH3 <-> ADP + 2 H+ + Carbamoylphosphate | cytosol | 2.7.2.2 | - | -
ATP:adenosine 5'-phosphotransferase | ATP + Adenosine -> ADP + H+ + AMP | cytosol | 2.7.1.20, 2.7.1.74 | - | -
ATP:GDP phosphotransferase | ATP + GDP <-> ADP + GTP | cytosol | 2.7.4.6 | - | -
IMP 1,2-hydrolase (decyclizing) | H2O + IMP <-> FAICAR | cytosol | 2.1.2.3, 3.5.4.10 | - | -
10-Formyltetrahydrofolate:5'-phosphoribosyl-5-amino-4-imidazolecarboxamide formyltransferase | 10-Formyltetrahydrofolate + AICAR <-> Tetrahydrofolate + FAICAR | cytosol | 2.1.2.3 | - | -
10-Formyltetrahydrofolate:5'-phosphoribosylglycinamide formyltransferase | 10-Formyltetrahydrofolate + GAR <-> H+ + Tetrahydrofolate + N-Formyl-GAR | cytosol | 2.1.2.2 | - | -
5'-Phosphoribosylformylglycinamide:L-glutamine amido-ligase (ADP-forming) | H2O + ATP + L-Glutamine + N-Formyl-GAR -> ADP + Phosphate + H+ + L-Glutamate + 5'-Phosphoribosylformylglycinamidine | cytosol | 6.3.5.3 | - | -
2-(Formamido)-N1-(5-phosphoribosyl)acetamidine cyclo-ligase (ADP-forming) | ATP + 5'-Phosphoribosylformylglycinamidine -> ADP + Phosphate + H+ + AIR | cytosol | 6.3.3.1 | - | -
IMP:NAD+ oxidoreductase | H2O + NAD + IMP <-> H+ + NADH + XMP | cytosol | 1.1.1.205 | - | -
Xanthosine-5'-phosphate:ammonia ligase (AMP-forming) | ATP + NH3 + XMP -> 3 H+ + AMP + PPi + GMP | cytosol | 6.3.5.2, 6.3.4.1 | - | -
ATP:GMP phosphotransferase | ATP + H+ + GMP <-> ADP + GDP | cytosol | 2.7.4.8 | - | -
IMP:L-aspartate ligase (GDP-forming) | GTP + L-Aspartate + IMP -> Phosphate + 2 H+ + GDP + Adenylosuccinate | cytosol | 6.3.4.4 | - | -
N6-(1,2-dicarboxyethyl)AMP AMP-lyase (fumarate-forming) | Adenylosuccinate <-> AMP + Fumarate | cytosol | 4.3.2.2 | - | -
1-(5'-Phosphoribosyl)-5-amino-4-(N-succinocarboxamide)-imidazole AMP-lyase | SAICAR <-> H+ + Fumarate + AICAR | cytosol | 4.3.2.2 | - | -
ATP:dADP phosphotransferase | ATP + dADP <-> ADP + dATP | cytosol | 2.7.4.6 | - | -
Adenosine ribohydrolase | H2O + Adenosine -> D-Ribose + Adenine | cytosol | 3.2.2.1 | - | -
Deoxyadenosine:orthophosphate ribosyltransferase | Phosphate + Deoxyadenosine <-> Adenine + deoxyribose-1-phosphate | cytosol | 2.4.2.1 | - | -
Adenosine ribohydrolase | H2O + Adenosine <-> beta-D-Ribofuranose + Adenine | cytosol | 3.2.2.1 | - | -
AMP:diphosphate phospho-D-ribosyltransferase | PRPP + Adenine -> H+ + AMP + PPi | cytosol | 2.4.2.7 | - | -
ATP:deoxyadenosine 5'-phosphotransferase | ATP + Deoxyadenosine -> ADP + H+ + dAMP | cytosol | 2.7.1.76 | - | -
1-(5-Phosphoribosyl)-5-amino-4-carboxyimidazole:L-aspartate ligase (ADP-forming) | ATP + L-Aspartate + 5'-Phosphoribosyl-4-carboxy-5-aminoimidazole -> ADP + Phosphate + H+ + SAICAR | cytosol | 6.3.2.6 | - | -
Ribose-5-phosphate:ammonia ligase (ADP-forming) | ATP + NH3 + alpha-D-Ribose 5-phosphate -> ADP + Phosphate + H+ + 5-Phosphoribosylamine | cytosol | 6.3.4.7 | - | -
5-Phospho-D-ribosylamine:glycine ligase (ADP-forming) | ATP + Glycine + 5-Phosphoribosylamine -> ADP + Phosphate + H+ + GAR | cytosol | 6.3.4.13 | - | -
ATP:dGDP phosphotransferase | ATP + dGDP <-> ADP + dGTP | cytosol | 2.7.4.6 | - | -